Arginine and proline metabolism in an organism or community that the file does not name
Subsystem of SRR9275246.asm1 (Gibbons-Lab/2021_microbiome_course_data), a genome-scale metabolic model of an organism or community that the file does not name. It holds 35 reactions and 21 genes.
The model file names no subsystems; reactions are grouped by the subsystem or pathway that their identifiers have in BiGG, VMH, KEGG or MetaCyc, so a group may be only a fragment of its pathway.

1. Aminobutyraldehyde dehydrogenase, EC 1.2.1.-, 1.2.1.19, 1.2.1.3
   4-Aminobutanal + H2O + Nicotinamide adenine dinucleotide -> 4-Aminobutanoate + 2 H+ + Nicotinamide adenine dinucleotide - reduced  (cytosol)
   Genes: k141_24_18

2. 4-aminobutyrate transaminase, EC 2.6.1.19
   4-Aminobutanoate + 2-Oxoglutarate -> L-Glutamate + Succinic semialdehyde  (cytosol)
   Genes: k141_7_64

3. N-acetylglutamate synthase, EC 2.3.1.1
   Acetyl-CoA + L-Glutamate -> N-Acetyl-L-glutamate + Coenzyme A + H+  (cytosol)
   Genes: k141_7_62

4. Acetylglutamate kinase, EC 2.7.2.8
   N-Acetyl-L-glutamate + ATP -> N-Acetyl-L-glutamyl 5-phosphate + ADP  (cytosol)
   Genes: k141_7_63

5. N-acetyl-g-glutamyl-phosphate reductase, EC 1.2.1.38
   N-Acetyl-L-glutamate 5-semialdehyde + Nicotinamide adenine dinucleotide phosphate + Phosphate <-> N-Acetyl-L-glutamyl 5-phosphate + H+ + Nicotinamide adenine dinucleotide phosphate - reduced  (cytosol)
   Genes: k141_7_61

6. Acetylornithine transaminase, EC 2.6.1.11
   N2-Acetyl-L-ornithine + 2-Oxoglutarate <-> N-Acetyl-L-glutamate 5-semialdehyde + L-Glutamate  (cytosol)
   Genes: k141_7_64

7. Glutamate 5-kinase, EC 2.7.2.11
   ATP + L-Glutamate -> ADP + L-Glutamate 5-phosphate  (cytosol)
   Genes: k141_13_22 or k141_5_23

8. Glutamate-5-semialdehyde dehydrogenase, EC 1.2.1.41
   L-Glutamate 5-phosphate + H+ + Nicotinamide adenine dinucleotide phosphate - reduced -> L-Glutamate 5-semialdehyde + Nicotinamide adenine dinucleotide phosphate + Phosphate  (cytosol)
   Genes: k141_5_23

9. L-glutamate 5-semialdehyde dehydratase (spontaneous)
   L-Glutamate 5-semialdehyde -> 1-Pyrroline-5-carboxylate + H2O + H+  (cytosol)
   Genes: none (spontaneous)

10. Pyrroline-5-carboxylate reductase, EC 1.5.1.2
   1-Pyrroline-5-carboxylate + 2 H+ + Nicotinamide adenine dinucleotide phosphate - reduced -> Nicotinamide adenine dinucleotide phosphate + L-Proline  (cytosol)
   Genes: k141_7_19

11. Pyrroline-5-carboxylate reductase(nadh), EC 1.5.1.2, 1.5.99.8
   1-Pyrroline-5-carboxylate + 2 H+ + Nicotinamide adenine dinucleotide - reduced -> Nicotinamide adenine dinucleotide + L-Proline  (cytosol)
   Genes: k141_7_19

12. Ornithine transaminase, EC 2.6.1.13
   2-Oxoglutarate + Ornithine <-> L-Glutamate 5-semialdehyde + L-Glutamate  (cytosol)
   Genes: k141_7_64

13. Glutamate 5 semialdehyde dehydrogenase, EC 1.2.1.41
   L-Glutamate 5-phosphate + H+ + Nicotinamide adenine dinucleotide - reduced -> L-Glutamate 5-semialdehyde + Nicotinamide adenine dinucleotide + Phosphate  (cytosol)
   Genes: k141_5_23

14. Succinate-semialdehyde dehydrogenase (NAD), EC 1.2.1.16, 1.2.1.24
   H2O + Nicotinamide adenine dinucleotide + Succinic semialdehyde -> 2 H+ + Nicotinamide adenine dinucleotide - reduced + Succinate  (cytosol)
   Genes: k141_19_76 or k141_24_18

15. Succinate-semialdehyde dehydrogenase (NADP), EC 1.2.1.16, 1.2.1.79
   H2O + Nicotinamide adenine dinucleotide phosphate + Succinic semialdehyde -> 2 H+ + Nicotinamide adenine dinucleotide phosphate - reduced + Succinate  (cytosol)
   Genes: k141_19_76 or k141_24_18

16. Acetylornithine deacetylase, EC 3.5.1.14, 3.5.1.16
   N2-Acetyl-L-ornithine + H2O -> Acetate + Ornithine  (cytosol)
   Genes: k141_10_13 or k141_7_62

17. Ornithine carbamoyltransferase, EC 2.1.3.3
   Carbamoyl phosphate + Ornithine <-> L-Citrulline + H+ + Phosphate  (cytosol)
   Genes: k141_7_65

18. Argininosuccinate synthase, EC 6.3.4.5
   L-Aspartate + ATP + L-Citrulline -> AMP + N(omega)-(L-Arginino)succinate + H+ + Diphosphate  (cytosol)
   Genes: k141_5_4 or k141_7_67

19. Argininosuccinate lyase, EC 4.3.2.1
   N(omega)-(L-Arginino)succinate <-> L-Arginine + Fumarate  (cytosol)
   Genes: k141_30_253 or k141_5_4 or k141_7_67

20. L Arginine pyruvate transaminase, EC 2.6.1.84
   L-Arginine + Pyruvate <-> 2-Oxoarginine + L-Alanine  (cytosol)
   Genes: k141_19_199

21. Ornithine carbamoyltransferase  catabolic
   L-Citrulline + H+ + Phosphate -> Carbamoyl phosphate + Ornithine  (cytosol)
   Genes: k141_7_65

22. Adenosylmethionine decarboxylase, EC 4.1.1.50
   S-Adenosyl-L-methionine + H+ -> S-Adenosylmethioninamine + CO2  (cytosol)

23. Spermidine synthase, EC 2.5.1.16
   S-Adenosylmethioninamine + Putrescine -> 5-Methylthioadenosine + H+ + Spermidine  (cytosol)

24. Methylthioadenosine nucleosidase, EC 3.2.2.16, 3.2.2.9
   5-Methylthioadenosine + H2O -> 5-Methylthio-D-ribose + Adenine  (cytosol)
   Genes: k141_19_116

25. 5-methylthioribose kinase, EC 2.7.1.100
   5-Methylthio-D-ribose + ATP -> 5-Methylthio-5-deoxy-D-ribose 1-phosphate + ADP + H+  (cytosol)

26. 5-methylthioribose-1-phosphate isomerase, EC 5.3.1.23
   5-Methylthio-5-deoxy-D-ribose 1-phosphate <-> 5-Methylthio-5-deoxy-D-ribulose 1-phosphate  (cytosol)

27. 5-Methylthio-5-deoxy-D-ribulose 1-phosphate dehydratase, EC 4.2.1.109
   5-Methylthio-5-deoxy-D-ribulose 1-phosphate -> 2,3-diketo-5-methylthio-1-phosphopentane + H2O  (cytosol)

28. Carbamoyl-phosphate synthase (glutamine-hydrolysing), EC 6.3.5.5
   2 ATP + L-Glutamine + H2O + Bicarbonate -> 2 ADP + Carbamoyl phosphate + L-Glutamate + 2 H+ + Phosphate  (cytosol)
   Genes: k141_10_59 or k141_10_60 or k141_9_30 or (k141_10_59 and k141_10_60)

29. L hydroxyproline reductase  NAD, EC 1.5.1.12, 1.5.1.2
   L 1 Pyrroline 3 hydroxy 5 carboxylate + 2 H+ + Nicotinamide adenine dinucleotide - reduced -> Trans 4 Hydroxy L proline + Nicotinamide adenine dinucleotide  (cytosol)
   Genes: k141_7_19

30. L hydroxyproline reductase  NADP, EC 1.5.1.12, 1.5.1.2
   L 1 Pyrroline 3 hydroxy 5 carboxylate + 2 H+ + Nicotinamide adenine dinucleotide phosphate - reduced <-> Trans 4 Hydroxy L proline + Nicotinamide adenine dinucleotide phosphate  (cytosol)
   Genes: k141_7_19

31. Putrescine acetyltransferase, EC 2.3.1.57
   Acetyl-CoA + Putrescine -> N Acetylputrescine + Coenzyme A + H+  (cytosol)

32. N acetylputrescine oxygen oxireductase  deaminating, EC 1.4.3.4
   N Acetylputrescine + H2O + O2 -> Hydrogen peroxide + N4 Acetylaminobutanal + Ammonium  (cytosol)

33. N4 AcetylaminobutanalNAD oxidoreductase, EC 1.2.1.3
   H2O + N4 Acetylaminobutanal + Nicotinamide adenine dinucleotide -> 4 Acetamidobutanoate + 2 H+ + Nicotinamide adenine dinucleotide - reduced  (cytosol)
   Genes: k141_24_18

34. PY5CDHE
   L 1 Pyrroline 3 hydroxy 5 carboxylate + 2 H2O + Nicotinamide adenine dinucleotide phosphate -> L erythro 4 Hydroxyglutamate + H+ + Nicotinamide adenine dinucleotide phosphate - reduced  (cytosol)

35. L erythro 4 Hydroxyglutamate2 oxoglutarate aminotransferase, EC 2.6.1.23
   2-Oxoglutarate + L erythro 4 Hydroxyglutamate -> 4 Hydroxy 2 oxoglutarate + L-Glutamate  (cytosol)
   Genes: k141_13_23 or k141_30_62

Genes: k141_7_64, k141_24_18, k141_7_63, k141_7_62, k141_10_13, k141_7_61, k141_30_253, k141_5_4, k141_7_67, k141_19_199, k141_10_59, k141_10_60, k141_9_30, k141_13_23, k141_30_62, k141_5_23, k141_13_22, k141_7_19, k141_19_116, k141_7_65, k141_19_76